AGORA2 Escherichia coli KTE165: Aminobenzoate degradation
Organism: Escherichia coli KTE165
4 reactions and 6 genes.

1. 4 hydroxybenzoate carboxy lyase phenol forming
   4-hydroxybenzoate + H+ <-> CO2 + Phenol  (cytosol)
   Genes: A31K_RS13770

2. 4-Nitrophenyl phosphate phosphohydrolase, EC 3.1.3.1, 3.1.3.2, 3.1.3.41
   4-nitrophenyl phosphate(2-) + H2O -> H+ + phosphate + 4-Hydroxynitrobenzene, p-Nitrophenol  (cytosol)
   Genes: (WP_001606910.1 or A31K_RS10835) or WP_000114249.1

3. ATP:anthranilate N-adenylyltransferase
   anthranilate + ATP <-> N-Adenylylanthranilate + Diphosphate  (cytosol)
   Genes: A31K_RS11815

4. Acylamide aminohydrolase, EC 3.5.1.4
   Benzamide + H2O -> benzoate + Ammonium  (cytosol)
   Genes: A31K_RS11580